model_aferrooxidans_tese (ruirnunes/MicrobialCommunity): Pyrimidine metabolism
Organism: an organism or community that the file does not name
22 reactions and 17 genes.

1. (S)-Dihydroorotate + NAD+ => Orotate + H+ + NADH (R01869__cytop), EC 1.3.1.14
   NAD+ + (S)-Dihydroorotate => Orotate + NADH + H+  (cytoplasmic)
   Genes: Afer_1698

2. Orotidine 5'-phosphate + Diphosphate <=> Orotate + 5-Phospho-alpha-D-ribose 1-diphosphate (R01870__cytop), EC 2.4.2.10
   Diphosphate + Orotidine 5'-phosphate <=> Orotate + 5-Phospho-alpha-D-ribose 1-diphosphate  (cytoplasmic)
   Genes: Afer_1944

3. ATP + UDP => ADP + UTP (R00156__cytop), EC 2.7.4.6
   UDP + ATP => ADP + UTP  (cytoplasmic)
   Genes: Afer_0765

4. ATP + UTP + L-Glutamine + H2O => ADP + Orthophosphate + CTP + L-Glutamate (R00573__cytop), EC 6.3.4.2
   L-Glutamine + UTP + ATP + H2O => CTP + ADP + Orthophosphate + L-Glutamate  (cytoplasmic)
   Genes: Afer_1135

5. ATP + UTP + Ammonia => ADP + Orthophosphate + CTP (R00571__cytop), EC 6.3.4.2
   UTP + Ammonia + ATP => CTP + ADP + Orthophosphate  (cytoplasmic)
   Genes: Afer_1135

6. 2 ATP + L-Glutamine + HCO3- + H2O => 2 ADP + Orthophosphate + L-Glutamate + Carbamoyl phosphate (R00575__cytop), EC 6.3.5.5
   L-Glutamine + 2 ATP + H2O + HCO3- + H+ => 2 ADP + Orthophosphate + L-Glutamate + Carbamoyl phosphate  (cytoplasmic)
   Genes: Afer_1699 or Afer_1700

7. Carbamoyl phosphate + L-Aspartate <=> Orthophosphate + N-Carbamoyl-L-aspartate (R01397__cytop), EC 2.1.3.2
   L-Aspartate + Carbamoyl phosphate <=> N-Carbamoyl-L-aspartate + Orthophosphate  (cytoplasmic)
   Genes: Afer_1702

8. (S)-Dihydroorotate + H2O <=> N-Carbamoyl-L-aspartate (R01993__cytop), EC 3.5.2.3
   H2O + (S)-Dihydroorotate <=> N-Carbamoyl-L-aspartate  (cytoplasmic)
   Genes: Afer_1701

9. Orotidine 5'-phosphate => UMP + CO2 (R00965__cytop), EC 4.1.1.23
   Orotidine 5'-phosphate => CO2 + UMP  (cytoplasmic)
   Genes: Afer_1697

10. ATP + UMP => ADP + UDP (R00158__cytop), EC 2.7.4.4, 2.7.4.22, 2.7.4.14
   ATP + UMP => UDP + ADP  (cytoplasmic)
   Genes: Afer_0628

11. Thioredoxin + UDP => dUDP + Thioredoxin disulfide + H2O (R02018__cytop), EC 1.17.4.1
   UDP + Thioredoxin => dUDP + Thioredoxin disulfide + H2O  (cytoplasmic)
   Genes: Afer_1025

12. ATP + dUDP => ADP + dUTP (R02331__cytop), EC 2.7.4.6
   dUDP + ATP => dUTP + ADP  (cytoplasmic)
   Genes: Afer_0765

13. dUTP + H2O => dUMP + Diphosphate (R02100__cytop), EC 3.6.1.23
   dUTP + H2O => dUMP + Diphosphate  (cytoplasmic)
   Genes: Afer_0865

14. 5,10-Methylenetetrahydrofolate + dUMP + NADPH + H+ => Tetrahydrofolate + dTMP + NADP+ (R06613__cytop), EC 2.1.1.148
   5,10-Methylenetetrahydrofolate + dUMP + NADPH + H+ => dTMP + Tetrahydrofolate + NADP+  (cytoplasmic)
   Genes: Afer_0919

15. ATP + dTMP => ADP + dTDP (R02094__cytop), EC 2.7.4.9, 2.7.4.12
   dTMP + ATP => ADP + dTDP  (cytoplasmic)
   Genes: Afer_1920

16. ATP + dTDP => ADP + dTTP (R02093__cytop), EC 2.7.4.6
   ATP + dTDP => dTTP + ADP  (cytoplasmic)
   Genes: Afer_0765

17. ATP + dUMP => ADP + dUDP (R02098__cytop), EC 2.7.4.4, 2.7.4.9
   dUMP + ATP => dUDP + ADP  (cytoplasmic)
   Genes: Afer_1920

18. ATP + CMP <=> ADP + CDP (R00512__cytop), EC 2.7.4.25, 2.7.4.14
   ATP + CMP <=> ADP + CDP  (cytoplasmic)
   Genes: Afer_1350 or Afer_1351

19. ATP + CDP => ADP + CTP (R00570__cytop), EC 2.7.4.6
   ATP + CDP => CTP + ADP  (cytoplasmic)
   Genes: Afer_0765

20. Thioredoxin + CDP => dCDP + Thioredoxin disulfide + H2O (R02024__cytop), EC 1.17.4.1
   Thioredoxin + CDP => Thioredoxin disulfide + H2O + dCDP  (cytoplasmic)
   Genes: Afer_1025

21. ATP + dCDP => ADP + dCTP (R02326__cytop), EC 2.7.4.6
   ATP + dCDP => dCTP + ADP  (cytoplasmic)
   Genes: Afer_0765

22. dCTP + 2 H2O => dUMP + Diphosphate + Ammonia (R07307__cytop), EC 3.5.4.30
   dCTP + 2 H2O => dUMP + Diphosphate + Ammonia  (cytoplasmic)
   Genes: Afer_0052